Glutathione metabolism in an organism or community that the file does not name
Subsystem of Streptococcus_2 (cgj-tang/MAMBO_MCMC_run), a genome-scale metabolic model of an organism or community that the file does not name. It holds 4 reactions and 4 genes.
The model file names no subsystems; reactions are grouped by the subsystem or pathway that their identifiers have in BiGG, VMH, KEGG or MetaCyc, so a group may be only a fragment of its pathway.

- H2O + Cys-Gly <=> Glycine + L-Cysteine in the cytosol_0. membrane alanyl aminopeptidase (EC 3.4.11.1, 3.4.11.2, 3.4.11.23), encoded by (kb|g.2607.peg.1574) or (kb|g.2607.peg.1550).
- ATP + Glycine + gamma-Glutamylcysteine => ADP + Phosphate + GSH + H+ in the cytosol_0. gamma-L-Glutamyl-L-cysteine:glycine ligase (ADP-forming) (EC 6.3.2.3), encoded by kb|g.2607.peg.1109.
- NADP + 2 GSH <=> NADPH + H+ + Oxidized glutathione in the cytosol_0. glutathione:NADP+ oxidoreductase (EC 1.6.4.2, 1.8.1.7), encoded by kb|g.2607.peg.586.
- ATP + L-Glutamate + L-Cysteine => ADP + Phosphate + H+ + gamma-Glutamylcysteine in the cytosol_0. L-Glutamate:L-cysteine gamma-ligase (ADP-forming) (EC 6.3.2.2), encoded by kb|g.2607.peg.1109.

Genes: kb|g.2607.peg.1574, kb|g.2607.peg.1550, kb|g.2607.peg.1109, kb|g.2607.peg.586